# Metabolic pathways - Bradyrhizobium quebecense (part 4 of 10)
KEGG pathway bqb01100
Organism: Bradyrhizobium quebecense (Prokaryotes > Bacteria > Alphaproteobacteria > Bradyrhizobium)
Projected from a reference pathway through KEGG orthologs, so not all of it need apply to this organism.

Proline biosynthesis, glutamate => proline (module M00015, complete in this genome):
Step 2: L-Glutamyl 5-phosphate <=> L-Glutamate 5-semialdehyde. L-Glutamate 5-semialdehyde + Orthophosphate + NADP+ <=> L-Glutamyl 5-phosphate + NADPH + H+ (R03313, EC 1.2.1.41). Catalysed by glutamate-5-semialdehyde dehydrogenase: J4P68_0018110.
Step 3: L-Glutamate 5-semialdehyde <=> (S)-1-Pyrroline-5-carboxylate. L-Glutamate 5-semialdehyde <=> (S)-1-Pyrroline-5-carboxylate + H2O (R03314). Non-enzymatic.
Step 4: (S)-1-Pyrroline-5-carboxylate <=> L-Proline. L-Proline + NADP+ <=> (S)-1-Pyrroline-5-carboxylate + NADPH + H+ (R01251, EC 1.5.1.2). Catalysed by pyrroline-5-carboxylate reductase: proC (J4P68_0011780).

Propanoyl-CoA metabolism, propanoyl-CoA => succinyl-CoA (module M00741, complete in this genome):
Step 1: Propanoyl-CoA <=> (S)-Methylmalonyl-CoA. ATP + Propanoyl-CoA + HCO3- <=> ADP + Orthophosphate + (S)-Methylmalonyl-CoA (R01859, EC 6.4.1.3). Catalysed by propionyl-CoA carboxylase alpha subunit: J4P68_0002620; propionyl-CoA carboxylase beta subunit: J4P68_0002910.
Step 2: (S)-Methylmalonyl-CoA <=> (R)-Methylmalonyl-CoA. (R)-Methylmalonyl-CoA <=> (S)-Methylmalonyl-CoA (R02765, EC 5.1.99.1). Catalysed by methylmalonyl-CoA/ethylmalonyl-CoA epimerase: mce (J4P68_0001010).
Step 3: (R)-Methylmalonyl-CoA <=> Succinyl-CoA (R00833, EC 5.4.99.2). Catalysed by methylmalonyl-CoA mutase: scpA (J4P68_0032475), J4P68_0032485.

UDP-Glc biosynthesis, Glc => UDP-Glc (module M00549, complete in this genome):
Step 1: alpha-D-Glucose <=> alpha-D-Glucose 6-phosphate. Reaction R02189 (J4P68_0037780), as in step 1 of module M00001.
Step 2: alpha-D-Glucose 6-phosphate <=> D-Glucose 1-phosphate. D-Glucose 1-phosphate <=> alpha-D-Glucose 6-phosphate (R00959, EC 5.4.2.2). Catalysed by phosphoglucomutase: pgm (J4P68_0010650); phosphomannomutase / phosphoglucomutase: J4P68_0016705.
Step 3: D-Glucose 1-phosphate <=> UDP-glucose. UTP + D-Glucose 1-phosphate <=> Diphosphate + UDP-glucose (R00289, EC 2.7.7.9). Catalysed by UTP--glucose-1-phosphate uridylyltransferase: galU (J4P68_0023710).

Assimilatory nitrate reduction, nitrate => ammonia (module M00531, complete in this genome):
Step 1: Nitrate <=> Nitrite. Nitrite + Acceptor + H2O <=> Nitrate + Reduced acceptor (R00798, EC 1.7.99.-). Catalysed by assimilatory nitrate reductase catalytic subunit: J4P68_0003360.
Step 2: Nitrite <=> Ammonia. Ammonia + 3 NAD+ + 2 H2O <=> Nitrite + 3 NADH + 3 H+ (R00787, EC 1.7.1.4). Catalysed by nitrite reductase [NAD(P)H] small subunit: nirD (J4P68_0003365); nitrite reductase [NAD(P)H] large subunit: nirB (J4P68_0003370). Alternatively: Ammonia + 3 NADP+ + 2 H2O <=> Nitrite + 3 NADPH + 3 H+ (R00789, EC 1.7.1.4). Catalysed by nitrite reductase [NAD(P)H] small subunit: nirD; nitrite reductase [NAD(P)H] large subunit: nirB.

Pyruvate oxidation, pyruvate => acetyl-CoA (module M00307, complete in this genome):
Step 1: Pyruvate + Thiamin diphosphate => 2-(alpha-Hydroxyethyl)thiamine diphosphate. Pyruvate + Thiamin diphosphate <=> 2-(alpha-Hydroxyethyl)thiamine diphosphate + CO2 (R00014, EC 1.2.4.1, 2.2.1.6). Catalysed by pyruvate dehydrogenase E1 component subunit alpha: pdhA (J4P68_0000570); pyruvate dehydrogenase E1 component subunit beta: J4P68_0000565; pyruvate dehydrogenase E1 component: J4P68_0031280; acetolactate synthase I/II/III large subunit: J4P68_0008160, J4P68_0010305, J4P68_0010655, J4P68_0032010, J4P68_0035465; acetolactate synthase I/III small subunit: ilvN.
Step 2: 2-(alpha-Hydroxyethyl)thiamine diphosphate + Enzyme N6-(lipoyl)lysine <=> [Dihydrolipoyllysine-residue acetyltransferase] S-acetyldihydrolipoyllysine + Thiamin diphosphate (R03270, EC 1.2.4.1). Catalysed by pyruvate dehydrogenase E1 component subunit alpha: pdhA; pyruvate dehydrogenase E1 component subunit beta: J4P68_0000565; pyruvate dehydrogenase E1 component: J4P68_0031280.
Step 3: [Dihydrolipoyllysine-residue acetyltransferase] S-acetyldihydrolipoyllysine => Acetyl-CoA + Enzyme N6-(dihydrolipoyl)lysine. Acetyl-CoA + Enzyme N6-(dihydrolipoyl)lysine <=> CoA + [Dihydrolipoyllysine-residue acetyltransferase] S-acetyldihydrolipoyllysine (R02569, EC 2.3.1.12). Catalysed by pyruvate dehydrogenase E2 component (dihydrolipoyllysine-residue acetyltransferase): J4P68_0000555.
- Alternative to steps 1-3: Pyruvate <=> Acetyl-CoA. Pyruvate + CoA + NAD+ <=> Acetyl-CoA + CO2 + NADH + H+ (R00209, EC 1.2.1.104). Catalysed by pyruvate dehydrogenase E1 component subunit alpha: pdhA; pyruvate dehydrogenase E1 component subunit beta: J4P68_0000565; pyruvate dehydrogenase E1 component: J4P68_0031280; dihydrolipoyl dehydrogenase: lpdA; pyruvate dehydrogenase E2 component (dihydrolipoyllysine-residue acetyltransferase): J4P68_0000555. Alternatively: 2 Reduced ferredoxin + Acetyl-CoA + CO2 + 2 H+ <=> 2 Oxidized ferredoxin + Pyruvate + CoA (R01196, EC 1.2.7.11). Catalysed by 2-oxoglutarate/2-oxoacid ferredoxin oxidoreductase subunit alpha: J4P68_0009395; 2-oxoglutarate/2-oxoacid ferredoxin oxidoreductase subunit beta: J4P68_0009400.
Step 4: Enzyme N6-(dihydrolipoyl)lysine <=> Enzyme N6-(lipoyl)lysine. Reaction R07618 (lpdA), as in step 6 of module M00009.

Phosphatidylcholine (PC) biosynthesis, PE => PC (module M00091, complete in this genome):
Step 1: Phosphatidylethanolamine <=> Phosphatidyl-N-methylethanolamine. S-Adenosyl-L-methionine + Phosphatidylethanolamine <=> S-Adenosyl-L-homocysteine + Phosphatidyl-N-methylethanolamine (R02056, EC 2.1.1.17). Catalysed by phosphatidylethanolamine/phosphatidyl-N-methylethanolamine N-methyltransferase: J4P68_0000645, J4P68_0008830, J4P68_0017945, J4P68_0019505, J4P68_0027260.
Step 2: Phosphatidyl-N-methylethanolamine <=> Phosphatidyl-N-dimethylethanolamine. S-Adenosyl-L-methionine + Phosphatidyl-N-methylethanolamine <=> S-Adenosyl-L-homocysteine + Phosphatidyl-N-dimethylethanolamine (R03424, EC 2.1.1.71). Catalysed by phosphatidylethanolamine/phosphatidyl-N-methylethanolamine N-methyltransferase: J4P68_0000645, J4P68_0008830, J4P68_0017945, J4P68_0019505, J4P68_0027260.
Step 3: Phosphatidyl-N-dimethylethanolamine <=> Phosphatidylcholine. S-Adenosyl-L-methionine + Phosphatidyl-N-dimethylethanolamine <=> S-Adenosyl-L-homocysteine + Phosphatidylcholine (R01320, EC 2.1.1.71). Catalysed by phosphatidylethanolamine/phosphatidyl-N-methylethanolamine N-methyltransferase: J4P68_0000645, J4P68_0008830, J4P68_0017945, J4P68_0019505, J4P68_0027260.

Phosphatidylethanolamine (PE) biosynthesis, PA => PS => PE (module M00093, complete in this genome):
Step 1: Phosphatidate <=> CDP-diacylglycerol. CTP + Phosphatidate <=> Diphosphate + CDP-diacylglycerol (R01799, EC 2.7.7.41). Catalysed by phosphatidate cytidylyltransferase: J4P68_0000860.
Step 2: CDP-diacylglycerol <=> Phosphatidylserine. CDP-diacylglycerol + L-Serine <=> CMP + Phosphatidylserine (R01800, EC 2.7.8.8). Catalysed by CDP-diacylglycerol---serine O-phosphatidyltransferase: pssA (J4P68_0035370).
Step 3: Phosphatidylserine <=> Phosphatidylethanolamine. Phosphatidylserine <=> Phosphatidylethanolamine + CO2 (R02055, EC 4.1.1.65). Catalysed by phosphatidylserine decarboxylase: asd (J4P68_0008815), J4P68_0035365.

Arginine biosynthesis, ornithine => arginine (module M00844, complete in this genome):
Step 1: Carbamoyl phosphate + L-Ornithine <=> L-Citrulline. Carbamoyl phosphate + L-Ornithine <=> Orthophosphate + L-Citrulline (R01398, EC 2.1.3.3). Catalysed by ornithine carbamoyltransferase: argF (J4P68_0015660).
Step 2: L-Citrulline + L-Aspartate <=> N-(L-Arginino)succinate. ATP + L-Citrulline + L-Aspartate <=> AMP + Diphosphate + N-(L-Arginino)succinate (R01954, EC 6.3.4.5). Catalysed by argininosuccinate synthase: argG (J4P68_0018660).
Step 3: N-(L-Arginino)succinate <=> L-Arginine + Fumarate. N-(L-Arginino)succinate <=> Fumarate + L-Arginine (R01086, EC 4.3.2.1). Catalysed by argininosuccinate lyase: argH (J4P68_0014765).

GDP-Man biosynthesis, Fru-6P => GDP-Man (module M01000, complete in this genome):
Step 1: D-Fructose 6-phosphate <=> D-Mannose 6-phosphate. D-Mannose 6-phosphate <=> D-Fructose 6-phosphate (R00772, EC 5.3.1.8). Catalysed by mannose-1-phosphate guanylyltransferase / mannose-6-phosphate isomerase: J4P68_0006435.
Step 2: D-Mannose 6-phosphate <=> D-Mannose 1-phosphate (R01818, EC 5.4.2.8). Catalysed by phosphomannomutase / phosphoglucomutase: J4P68_0016705.
Step 3: D-Mannose 1-phosphate <=> GDP-mannose. GTP + D-Mannose 1-phosphate <=> Diphosphate + GDP-mannose (R00885, EC 2.7.7.13). Catalysed by mannose-1-phosphate guanylyltransferase / mannose-6-phosphate isomerase: J4P68_0006435.

Cysteine biosynthesis, serine => cysteine (module M00021, complete in this genome):
Step 1: L-Serine <=> O-Acetyl-L-serine. L-Serine + Acetyl-CoA <=> O-Acetyl-L-serine + CoA (R00586, EC 2.3.1.30). Catalysed by serine O-acetyltransferase: cysE (J4P68_0004580), J4P68_0013145.
Step 2: O-Acetyl-L-serine + Hydrogen sulfide <=> L-Cysteine. O-Acetyl-L-serine + Hydrogen sulfide <=> L-Cysteine + Acetate (R00897, EC 2.5.1.47). Catalysed by cysteine synthase: cysK (J4P68_0038995), J4P68_0040075.

Polyamine biosynthesis, arginine => ornithine => putrescine (module M00134, complete in this genome):
Step 1: L-Arginine <=> L-Ornithine. L-Arginine + H2O <=> L-Ornithine + Urea (R00551, EC 3.5.3.1). Catalysed by arginase: rocF (J4P68_0016085).
Step 2: L-Ornithine <=> Putrescine. L-Ornithine <=> Putrescine + CO2 (R00670, EC 4.1.1.17). Catalysed by ornithine decarboxylase: J4P68_0004395, J4P68_0013045.

Glutathione biosynthesis, glutamate => glutathione (module M00118, complete in this genome):
Step 1: L-Glutamate <=> gamma-L-Glutamyl-L-cysteine. ATP + L-Glutamate + L-Cysteine <=> ADP + Orthophosphate + gamma-L-Glutamyl-L-cysteine (R00894, EC 6.3.2.2). Catalysed by glutamate---cysteine ligase: J4P68_0023005.
Step 2: gamma-L-Glutamyl-L-cysteine <=> Glutathione. ATP + gamma-L-Glutamyl-L-cysteine + Glycine <=> ADP + Orthophosphate + Glutathione (R00497, EC 6.3.2.3). Catalysed by glutathione synthase: gshB (J4P68_0019430).

Phosphate acetyltransferase-acetate kinase pathway, acetyl-CoA => acetate (module M00579, complete in this genome):
Step 1: Acetyl-CoA <=> Acetyl phosphate. Acetyl-CoA + Orthophosphate <=> CoA + Acetyl phosphate (R00230, EC 2.3.1.8). Catalysed by phosphate acetyltransferase: J4P68_0011315.
Step 2: Acetyl phosphate <=> Acetate. ATP + Acetate <=> ADP + Acetyl phosphate (R00315, EC 2.7.2.1). Catalysed by acetate kinase: J4P68_0011310.

CAM (Crassulacean acid metabolism), light (module M00169, complete in this genome):
Step 1: (S)-Malate <=> Pyruvate + CO2. (S)-Malate + NADP+ <=> Pyruvate + CO2 + NADPH + H+ (R00216, EC 1.1.1.40). Catalysed by malate dehydrogenase (oxaloacetate-decarboxylating)(NADP+): J4P68_0037385.
Step 2: Pyruvate <=> Phosphoenolpyruvate. ATP + Pyruvate + Orthophosphate <=> AMP + Phosphoenolpyruvate + Diphosphate (R00206, EC 2.7.9.1). Catalysed by pyruvate, orthophosphate dikinase: ppdK (J4P68_0009135).

Proline degradation, proline => glutamate (module M00970, complete in this genome):
Step 1: L-Proline <=> (S)-1-Pyrroline-5-carboxylate. L-Proline + Quinone <=> (S)-1-Pyrroline-5-carboxylate + Hydroquinone (R01253, EC 1.5.5.2). Catalysed by RHH-type transcriptional regulator, proline utilization regulon repressor / proline dehydrogenase / delta 1-pyrroline-5-carboxylate dehydrogenase: putA (J4P68_0010560).
Step 2: (S)-1-Pyrroline-5-carboxylate <=> L-Glutamate 5-semialdehyde. L-Glutamate 5-semialdehyde <=> (S)-1-Pyrroline-5-carboxylate + H2O (R03314). Non-enzymatic.
Step 3: L-Glutamate 5-semialdehyde <=> L-Glutamate. L-Glutamate 5-semialdehyde + NADP+ + H2O <=> L-Glutamate + NADPH + H+ (R13148, EC 1.2.1.88). Catalysed by RHH-type transcriptional regulator, proline utilization regulon repressor / proline dehydrogenase / delta 1-pyrroline-5-carboxylate dehydrogenase: putA.

GDP-L-Fuc biosynthesis, GDP-Man => GDP-L-Fuc (module M01016, complete in this genome):
Step 1: GDP-mannose <=> GDP-4-dehydro-6-deoxy-D-mannose. GDP-mannose <=> GDP-4-dehydro-6-deoxy-D-mannose + H2O (R00888, EC 4.2.1.47). Catalysed by GDPmannose 4,6-dehydratase: gmd (J4P68_0006640), gmd (J4P68_0024340).
Step 2: GDP-4-dehydro-6-deoxy-D-mannose <=> GDP-L-fucose. GDP-L-fucose + NADP+ <=> GDP-4-dehydro-6-deoxy-D-mannose + NADPH + H+ (R05692, EC 1.1.1.271). Catalysed by GDP-L-fucose synthase: J4P68_0006635, J4P68_0024335.

UDP-GlcA/GalA biosynthesis, UDP-Glc => UDP-GlcA => UDP-GalA (module M00999, complete in this genome):
Step 1: UDP-glucose <=> UDP-glucuronate. UDP-glucose + H2O + 2 NAD+ <=> UDP-glucuronate + 2 NADH + 2 H+ (R00286, EC 1.1.1.22). Catalysed by UDPglucose 6-dehydrogenase: J4P68_0032940.
Step 2: UDP-glucuronate <=> UDP-D-galacturonate (R01385, EC 5.1.3.6). Catalysed by UDP-glucuronate 4-epimerase: J4P68_0032715.

Cobalamin biosynthesis, anaerobic, uroporphyrinogen III => sirohydrochlorin => cobyrinate a,c-diamide (module M00924, partly present):
Step 1: Uroporphyrinogen III <=> Precorrin 2. Reaction R03194 (cysG, cobA), as in step 1 of module M00925.
Step 2: Precorrin 2 <=> Sirohydrochlorin. Precorrin 2 + NAD+ <=> Sirohydrochlorin + NADH + H+ (R03947, EC 1.3.1.76). Catalysed by uroporphyrin-III C-methyltransferase / precorrin-2 dehydrogenase / sirohydrochlorin ferrochelatase: cysG.
Step 3: Sirohydrochlorin <=> Cobalt-sirohydrochlorin. Reaction R05807. No gene is listed for this step.
Step 4: Cobalt-sirohydrochlorin <=> Cobalt-factor III. Cobalt-sirohydrochlorin + S-Adenosyl-L-methionine <=> Cobalt-factor III + S-Adenosyl-L-homocysteine (R05808, EC 2.1.1.151). Catalysed by precorrin-2/cobalt-factor-2 C20-methyltransferase: J4P68_0033640.
Step 5: Cobalt-factor III <=> Cobalt-precorrin 4. S-Adenosyl-L-methionine + Cobalt-factor III + Reduced acceptor <=> S-Adenosyl-L-homocysteine + Cobalt-precorrin 4 + Acceptor (R11580, EC 2.1.1.272). Catalysed by precorrin-3B C17-methyltransferase / cobalt-factor III methyltransferase: cobJ.
Step 6: Cobalt-precorrin 4 <=> Cobalt-precorrin 5A. Cobalt-precorrin 4 + S-Adenosyl-L-methionine <=> Cobalt-precorrin 5A + S-Adenosyl-L-homocysteine (R05810, EC 2.1.1.271). Catalysed by precorrin-4/cobalt-precorrin-4 C11-methyltransferase: cobM.
Step 7: Cobalt-precorrin 5A <=> Cobalt-precorrin 5B. Cobalt-precorrin 5A + H2O <=> Cobalt-precorrin 5B + Acetaldehyde (R07772, EC 3.7.1.12). Catalysed by cobalt-precorrin 5A hydrolase: J4P68_0033660.
Step 8: Cobalt-precorrin 5B <=> Cobalt-precorrin 6. Reaction R07773. No gene is listed for this step.
Step 9: Cobalt-precorrin 6 <=> Cobalt-dihydro-precorrin 6. Cobalt-precorrin 6 + NADH + H+ <=> Cobalt-dihydro-precorrin 6 + NAD+ (R05812, EC 1.3.1.106). Catalysed by precorrin-6A/cobalt-precorrin-6A reductase: J4P68_0033650.
Step 10: Cobalt-dihydro-precorrin 6 <=> Cobalt-precorrin 7. Cobalt-dihydro-precorrin 6 + S-Adenosyl-L-methionine <=> Cobalt-precorrin 7 + S-Adenosyl-L-homocysteine + CO2 (R07774, EC 2.1.1.196). Catalysed by precorrin-6B C5,15-methyltransferase / cobalt-precorrin-6B C5,C15-methyltransferase: cbiE.
Step 11: Cobalt-precorrin 7 <=> Cobalt-precorrin 8. Cobalt-precorrin 7 + S-Adenosyl-L-methionine <=> Cobalt-precorrin 8 + S-Adenosyl-L-homocysteine (R07775, EC 2.1.1.289). Catalysed by precorrin-6B C5,15-methyltransferase / cobalt-precorrin-6B C5,C15-methyltransferase: cbiE.
Step 12: Cobalt-precorrin 8 <=> Cobyrinate (R05814, EC 5.4.99.60). Catalysed by precorrin-8X/cobalt-precorrin-8 methylmutase: J4P68_0033635.
Step 13: Cobyrinate <=> Cob(II)yrinate a,c diamide. Cobyrinate + 2 L-Glutamine + 2 ATP + 2 H2O <=> Cob(II)yrinate a,c diamide + 2 L-Glutamate + 2 ADP + 2 Orthophosphate (R05815, EC 6.3.5.11). Catalysed by cobyrinic acid a,c-diamide synthase: J4P68_0033670.

Heme biosynthesis, plants and bacteria, glutamate => heme (module M00121, partly present):
Step 1: L-Glutamate <=> L-Glutamyl-tRNA(Glu). tRNA(Glu) + L-Glutamate + ATP <=> L-Glutamyl-tRNA(Glu) + Diphosphate + AMP (R05578, EC 6.1.1.17). Catalysed by glutamyl-tRNA synthetase: gltX (J4P68_0000795).
Step 2: L-Glutamyl-tRNA(Glu) <=> (S)-4-Amino-5-oxopentanoate. Reaction R04109. No gene is listed for this step.
Step 3: (S)-4-Amino-5-oxopentanoate <=> 5-Aminolevulinate. 5-Aminolevulinate <=> (S)-4-Amino-5-oxopentanoate (R02272, EC 5.4.3.8). Catalysed by glutamate-1-semialdehyde 2,1-aminomutase: J4P68_0008820, J4P68_0034105.
Step 4: 5-Aminolevulinate <=> Porphobilinogen. 2 5-Aminolevulinate <=> Porphobilinogen + 2 H2O (R00036, EC 4.2.1.24). Catalysed by porphobilinogen synthase: hemB (J4P68_0001735).
Step 5: Porphobilinogen <=> Hydroxymethylbilane. 4 Porphobilinogen + H2O <=> Hydroxymethylbilane + 4 Ammonia (R00084, EC 2.5.1.61). Catalysed by hydroxymethylbilane synthase: hemC (J4P68_0029870).
Step 6: Hydroxymethylbilane <=> Uroporphyrinogen III. Hydroxymethylbilane <=> Uroporphyrinogen III + H2O (R03165, EC 4.2.1.75). Catalysed by uroporphyrinogen-III synthase: J4P68_0006630, J4P68_0018915.
Step 7: Uroporphyrinogen III <=> Coproporphyrinogen III. Uroporphyrinogen III <=> Coproporphyrinogen III + 4 CO2 (R03197, EC 4.1.1.37). Catalysed by uroporphyrinogen decarboxylase: hemE (J4P68_0028680).
Step 8: Coproporphyrinogen III <=> Protoporphyrinogen IX. Coproporphyrinogen III + Oxygen <=> Protoporphyrinogen IX + 2 CO2 + 2 H2O (R03220, EC 1.3.3.3). Catalysed by coproporphyrinogen III oxidase: hemF (J4P68_0029105). Alternatively: Coproporphyrinogen III + 2 S-Adenosyl-L-methionine <=> Protoporphyrinogen IX + 2 CO2 + 2 L-Methionine + 2 5'-Deoxyadenosine (R06895, EC 1.3.98.3). Catalysed by oxygen-independent coproporphyrinogen III oxidase: hemN (J4P68_0025170), hemN (J4P68_0025265), J4P68_0025490, hemN (J4P68_0027585).
Step 9: Protoporphyrinogen IX <=> Protoporphyrin. Protoporphyrinogen IX + 3 Acceptor <=> Protoporphyrin + 3 Reduced acceptor (R12605, EC 1.3.99.-). Catalysed by protoporphyrinogen IX oxidase: hemJ (J4P68_0019305).
Step 10: Protoporphyrin <=> Heme. Protoporphyrin + Fe2+ <=> Heme + 2 H+ (R00310, EC 4.98.1.1). Catalysed by protoporphyrin/coproporphyrin ferrochelatase: hemH (J4P68_0013010).

Photorespiration (module M00532, partly present):
Step 1: D-Ribulose 1,5-bisphosphate <=> 2-Phosphoglycolate + 3-Phospho-D-glycerate. D-Ribulose 1,5-bisphosphate + Oxygen <=> 3-Phospho-D-glycerate + 2-Phosphoglycolate (R03140, EC 4.1.1.39). Catalysed by ribulose-bisphosphate carboxylase large chain: J4P68_0033480; ribulose-bisphosphate carboxylase small chain: J4P68_0033485.
Step 2: 2-Phosphoglycolate <=> Glycolate. 2-Phosphoglycolate + H2O <=> Glycolate + Orthophosphate (R01334, EC 3.1.3.18). Catalysed by phosphoglycolate phosphatase: J4P68_0009070, J4P68_0035255.
Step 3: Glycolate + Oxygen <=> Glyoxylate + Hydrogen peroxide (R00475, EC 1.1.3.15). Catalysed by glycolate dehydrogenase FAD-linked subunit: J4P68_0012240; glycolate dehydrogenase FAD-binding subunit: J4P68_0012225; glycolate dehydrogenase iron-sulfur subunit: glcF (J4P68_0012220).
Step 4: Hydrogen peroxide => Oxygen. 2 Hydrogen peroxide <=> Oxygen + 2 H2O (R00009, EC 1.11.1.6). Catalysed by catalase: J4P68_0003720, J4P68_0028245.
Step 5: From the product of step 3: Glyoxylate + L-Glutamate <=> 2-Oxoglutarate + Glycine. Glycine + 2-Oxoglutarate <=> Glyoxylate + L-Glutamate (R00372, EC 2.6.1.44, 2.6.1.-). Catalysed by alanine-glyoxylate transaminase / serine-glyoxylate transaminase / serine-pyruvate transaminase: J4P68_0006945, J4P68_0006960, J4P68_0017795; 2-aminoadipate transaminase: J4P68_0030050.
- Alternative to step 5: Glyoxylate <=> Glycine. L-Alanine + Glyoxylate <=> Pyruvate + Glycine (R00369, EC 2.6.1.44, 2.6.1.-). Catalysed by alanine-glyoxylate transaminase / serine-glyoxylate transaminase / serine-pyruvate transaminase: J4P68_0006945, J4P68_0006960, J4P68_0017795; 2-aminoadipate transaminase: J4P68_0030050.
Step 6: Glycine <=> L-Serine. 5,10-Methylenetetrahydrofolate + Glycine + H2O <=> Tetrahydrofolate + L-Serine (R00945, EC 2.1.2.1). Catalysed by glycine hydroxymethyltransferase: J4P68_0001670, J4P68_0010805.
Step 7: L-Serine + Glyoxylate <=> Hydroxypyruvate + Glycine (R00588, EC 2.6.1.45). Catalysed by alanine-glyoxylate transaminase / serine-glyoxylate transaminase / serine-pyruvate transaminase: J4P68_0006945, J4P68_0006960, J4P68_0017795.
Step 8: Hydroxypyruvate <=> D-Glycerate. D-Glycerate + NAD+ <=> Hydroxypyruvate + NADH + H+ (R01388, EC 1.1.1.26, 1.1.1.81). Catalysed by glyoxylate reductase: J4P68_0020055; glyoxylate/hydroxypyruvate reductase: J4P68_0013255. Alternatively: D-Glycerate + NADP+ <=> Hydroxypyruvate + NADPH + H+ (R01392, EC 1.1.1.79, 1.1.1.81). Catalysed by glyoxylate/hydroxypyruvate reductase: J4P68_0013255.
Step 9: D-Glycerate <=> 3-Phospho-D-glycerate. Reaction R01514. No gene is listed for this step.
Step 10: From the product of step 7: Glycine <=> Ammonia. Reaction R01221 (gcvP, lpdA, gcvT, gcvH), as in step 4 of module M00621.

KDO2-lipid A biosynthesis, Raetz pathway, LpxL-LpxM type (module M00060, partly present):
Step 1: UDP-N-acetyl-alpha-D-glucosamine <=> UDP-3-O-(3-hydroxytetradecanoyl)-N-acetylglucosamine. (3R)-3-Hydroxytetradecanoyl-[acyl-carrier protein] + UDP-N-acetyl-alpha-D-glucosamine <=> Acyl-carrier protein + UDP-3-O-(3-hydroxytetradecanoyl)-N-acetylglucosamine (R04567, EC 2.3.1.129). Catalysed by UDP-N-acetylglucosamine acyltransferase: lpxA (J4P68_0000825).
Step 2: UDP-3-O-(3-hydroxytetradecanoyl)-N-acetylglucosamine <=> UDP-3-O-(3-hydroxytetradecanoyl)-D-glucosamine. UDP-3-O-(3-hydroxytetradecanoyl)-N-acetylglucosamine + H2O <=> UDP-3-O-(3-hydroxytetradecanoyl)-D-glucosamine + Acetate (R04587, EC 3.5.1.108). Catalysed by UDP-3-O-[3-hydroxymyristoyl] N-acetylglucosamine deacetylase: lpxC (J4P68_0008535).
Step 3: UDP-3-O-(3-hydroxytetradecanoyl)-D-glucosamine <=> UDP-2,3-bis(3-hydroxytetradecanoyl)glucosamine. UDP-3-O-(3-hydroxytetradecanoyl)-D-glucosamine + (3R)-3-Hydroxytetradecanoyl-[acyl-carrier protein] <=> UDP-2,3-bis(3-hydroxytetradecanoyl)glucosamine + Acyl-carrier protein (R04550, EC 2.3.1.191). Catalysed by UDP-3-O-[3-hydroxymyristoyl] glucosamine N-acyltransferase: lpxD (J4P68_0000840).
Step 4: UDP-2,3-bis(3-hydroxytetradecanoyl)glucosamine <=> Lipid X. UDP-2,3-bis(3-hydroxytetradecanoyl)glucosamine + H2O <=> UMP + Lipid X (R04549, EC 3.6.1.54). Catalysed by UDP-2,3-diacylglucosamine hydrolase: lpxI (J4P68_0000820).
Step 5: UDP-2,3-bis(3-hydroxytetradecanoyl)glucosamine + Lipid X <=> Lipid A disaccharide. UDP-2,3-bis(3-hydroxytetradecanoyl)glucosamine + Lipid X <=> UDP + Lipid A disaccharide (R04606, EC 2.4.1.182). Catalysed by lipid-A-disaccharide synthase: lpxB (J4P68_0000815).
Step 6: Lipid A disaccharide <=> 2,3,2'3'-Tetrakis(3-hydroxytetradecanoyl)-D-glucosaminyl-1,6-beta-D-glucosamine 1,4'-bisphosphate. ATP + Lipid A disaccharide <=> ADP + 2,3,2'3'-Tetrakis(3-hydroxytetradecanoyl)-D-glucosaminyl-1,6-beta-D-glucosamine 1,4'-bisphosphate (R04657, EC 2.7.1.130). Catalysed by tetraacyldisaccharide 4'-kinase: lpxK (J4P68_0012030).
Step 7: 2,3,2'3'-Tetrakis(3-hydroxytetradecanoyl)-D-glucosaminyl-1,6-beta-D-glucosamine 1,4'-bisphosphate <=> 3-Deoxy-D-manno-octulosonyl-lipid IV(A). 2,3,2'3'-Tetrakis(3-hydroxytetradecanoyl)-D-glucosaminyl-1,6-beta-D-glucosamine 1,4'-bisphosphate + CMP-3-deoxy-D-manno-octulosonate <=> 3-Deoxy-D-manno-octulosonyl-lipid IV(A) + CMP (R04658, EC 2.4.99.12). Catalysed by 3-deoxy-D-manno-octulosonic-acid transferase: J4P68_0012035.
Step 8: 3-Deoxy-D-manno-octulosonyl-lipid IV(A) <=> KDO2-lipid IVA. 3-Deoxy-D-manno-octulosonyl-lipid IV(A) + CMP-3-deoxy-D-manno-octulosonate <=> KDO2-lipid IVA + CMP (R05074, EC 2.4.99.13). Catalysed by 3-deoxy-D-manno-octulosonic-acid transferase: J4P68_0012035.
Step 9: KDO2-lipid IVA <=> Lauroyl-KDO2-lipid IV(A). Dodecanoyl-[acyl-carrier protein] + KDO2-lipid IVA <=> Lauroyl-KDO2-lipid IV(A) + Acyl-carrier protein (R05146, EC 2.3.1.241). Catalysed by Kdo2-lipid IVA lauroyltransferase/acyltransferase: J4P68_0035550.
Step 10: Lauroyl-KDO2-lipid IV(A) <=> KDO2-lipid A. Reaction R05075. No gene is listed for this step.

Phenylacetate degradation, phenylaxetate => acetyl-CoA/succinyl-CoA (module M00878, partly present):
Step 1: Phenylacetic acid <=> Phenylacetyl-CoA. ATP + Phenylacetic acid + CoA <=> AMP + Diphosphate + Phenylacetyl-CoA (R02539, EC 6.2.1.30). Catalysed by phenylacetate-CoA ligase: paaF (J4P68_0031670).
Step 2: Phenylacetyl-CoA <=> 2-(1,2-Epoxy-1,2-dihydrophenyl)acetyl-CoA. Phenylacetyl-CoA + Oxygen + NADPH + H+ <=> 2-(1,2-Epoxy-1,2-dihydrophenyl)acetyl-CoA + H2O + NADP+ (R09838, EC 1.14.13.149). Catalysed by ring-1,2-phenylacetyl-CoA epoxidase subunit PaaA: paaA (J4P68_0031640); ring-1,2-phenylacetyl-CoA epoxidase subunit PaaB: paaB (J4P68_0031645); ring-1,2-phenylacetyl-CoA epoxidase subunit PaaC: paaC (J4P68_0031650); ring-1,2-phenylacetyl-CoA epoxidase subunit PaaD: paaJ (J4P68_0031655); ring-1,2-phenylacetyl-CoA epoxidase subunit PaaE: paaK (J4P68_0031660).
Step 3: 2-(1,2-Epoxy-1,2-dihydrophenyl)acetyl-CoA <=> 2-Oxepin-2(3H)-ylideneacetyl-CoA (R09837, EC 5.3.3.18). Catalysed by 2-(1,2-epoxy-1,2-dihydrophenyl)acetyl-CoA isomerase: J4P68_0009945, J4P68_0017530, J4P68_0021570, paaG (J4P68_0028190), J4P68_0031880, J4P68_0034670.
Step 4: 2-Oxepin-2(3H)-ylideneacetyl-CoA <=> 3-Oxo-5,6-dehydrosuberyl-CoA semialdehyde. 2-Oxepin-2(3H)-ylideneacetyl-CoA + H2O <=> 3-Oxo-5,6-dehydrosuberyl-CoA semialdehyde (R09836, EC 3.3.2.12). Catalysed by oxepin-CoA hydrolase / 3-oxo-5,6-dehydrosuberyl-CoA semialdehyde dehydrogenase: paaZ (J4P68_0028185).
Step 5: 3-Oxo-5,6-dehydrosuberyl-CoA semialdehyde <=> 3-Oxo-5,6-dehydrosuberyl-CoA. 3-Oxo-5,6-dehydrosuberyl-CoA semialdehyde + NADP+ + H2O <=> 3-Oxo-5,6-dehydrosuberyl-CoA + NADPH + H+ (R09820, EC 1.2.1.91). Catalysed by oxepin-CoA hydrolase / 3-oxo-5,6-dehydrosuberyl-CoA semialdehyde dehydrogenase: paaZ.
Step 6: 3-Oxo-5,6-dehydrosuberyl-CoA <=> 5-Carboxy-2-pentenoyl-CoA. 3-Oxo-5,6-dehydrosuberyl-CoA + CoA <=> 5-Carboxy-2-pentenoyl-CoA + Acetyl-CoA (R09839, EC 2.3.1.223). Catalysed by 2-(1,2-epoxy-1,2-dihydrophenyl)acetyl-CoA isomerase: J4P68_0009945, J4P68_0017530, J4P68_0021570, paaG, J4P68_0031880, J4P68_0034670.
Step 7: 5-Carboxy-2-pentenoyl-CoA <=> (3S)-3-Hydroxyadipyl-CoA. 5-Carboxy-2-pentenoyl-CoA + H2O <=> (3S)-3-Hydroxyadipyl-CoA (R06942, EC 4.2.1.17). Catalysed by enoyl-CoA hydratase: J4P68_0032375; 3-hydroxyacyl-CoA dehydrogenase / enoyl-CoA hydratase / 3-hydroxybutyryl-CoA epimerase: J4P68_0022985, J4P68_0028865.
Step 8: (3S)-3-Hydroxyadipyl-CoA <=> 3-Oxoadipyl-CoA. (3S)-3-Hydroxyadipyl-CoA + NAD+ <=> 3-Oxoadipyl-CoA + NADH + H+ (R06941, EC 1.1.1.157, 1.1.1.35). Catalysed by 3-hydroxybutyryl-CoA dehydrogenase: J4P68_0014810, J4P68_0039050; 3-hydroxyacyl-CoA dehydrogenase / enoyl-CoA hydratase / 3-hydroxybutyryl-CoA epimerase: J4P68_0022985, J4P68_0028865.
Step 9: 3-Oxoadipyl-CoA <=> Succinyl-CoA. Succinyl-CoA + Acetyl-CoA <=> CoA + 3-Oxoadipyl-CoA (R00829, EC 2.3.1.16). Catalysed by acetyl-CoA acyltransferase: J4P68_0011040, J4P68_0022325, J4P68_0026905.

Riboflavin biosynthesis, plants and bacteria, GTP => riboflavin/FMN/FAD (module M00125, partly present):
Step 1: GTP <=> 2,5-Diamino-6-(5-phospho-D-ribosylamino)pyrimidin-4(3H)-one. GTP + 4 H2O <=> Formate + 2,5-Diamino-6-(5-phospho-D-ribosylamino)pyrimidin-4(3H)-one + 2 Orthophosphate (R00425, EC 3.5.4.25). Catalysed by 3,4-dihydroxy 2-butanone 4-phosphate synthase / GTP cyclohydrolase II: ribB (J4P68_0030065).
Step 2: 2,5-Diamino-6-(5-phospho-D-ribosylamino)pyrimidin-4(3H)-one <=> 5-Amino-6-(5'-phosphoribosylamino)uracil. 2,5-Diamino-6-(5-phospho-D-ribosylamino)pyrimidin-4(3H)-one + H2O <=> 5-Amino-6-(5'-phosphoribosylamino)uracil + Ammonia (R03459, EC 3.5.4.26). Catalysed by diaminohydroxyphosphoribosylaminopyrimidine deaminase / 5-amino-6-(5-phosphoribosylamino)uracil reductase: ribD (J4P68_0001660).
Step 3: 5-Amino-6-(5'-phosphoribosylamino)uracil <=> 5-Amino-6-(5'-phospho-D-ribitylamino)uracil. 5-Amino-6-(5'-phospho-D-ribitylamino)uracil + NADP+ <=> 5-Amino-6-(5'-phosphoribosylamino)uracil + NADPH + H+ (R03458, EC 1.1.1.193). Catalysed by diaminohydroxyphosphoribosylaminopyrimidine deaminase / 5-amino-6-(5-phosphoribosylamino)uracil reductase: ribD.
Step 4: 5-Amino-6-(5'-phospho-D-ribitylamino)uracil <=> 5-Amino-6-(1-D-ribitylamino)uracil. Reaction R07280. No gene is listed for this step.
Step 5: New starting compound: D-Ribulose 5-phosphate <=> L-3,4-Dihydroxybutan-2-one 4-phosphate. D-Ribulose 5-phosphate <=> L-3,4-Dihydroxybutan-2-one 4-phosphate + Formate (R07281, EC 4.1.99.12). Catalysed by 3,4-dihydroxy 2-butanone 4-phosphate synthase / GTP cyclohydrolase II: ribB.
Step 6: 5-Amino-6-(1-D-ribitylamino)uracil + L-3,4-Dihydroxybutan-2-one 4-phosphate <=> 6,7-Dimethyl-8-(D-ribityl)lumazine. 5-Amino-6-(1-D-ribitylamino)uracil + L-3,4-Dihydroxybutan-2-one 4-phosphate <=> 6,7-Dimethyl-8-(D-ribityl)lumazine + 2 H2O + Orthophosphate (R04457, EC 2.5.1.78). Catalysed by 6,7-dimethyl-8-ribityllumazine synthase: ribH (J4P68_0001650), J4P68_0011770.
Step 7: 6,7-Dimethyl-8-(D-ribityl)lumazine <=> Riboflavin. 2 6,7-Dimethyl-8-(D-ribityl)lumazine <=> Riboflavin + 5-Amino-6-(1-D-ribitylamino)uracil (R00066, EC 2.5.1.9). Catalysed by riboflavin synthase: J4P68_0001655.
Step 8: Riboflavin <=> FMN. ATP + Riboflavin <=> ADP + FMN (R00549, EC 2.7.1.26). Catalysed by riboflavin kinase / FMN adenylyltransferase: J4P68_0011905, J4P68_0035135.
Step 9: FMN <=> FAD. ATP + FMN <=> Diphosphate + FAD (R00161, EC 2.7.7.2). Catalysed by riboflavin kinase / FMN adenylyltransferase: J4P68_0011905, J4P68_0035135.

Methionine biosynthesis, aspartate => homoserine => methionine (module M00017, partly present):
Step 1: L-Aspartate <=> 4-Phospho-L-aspartate. Reaction R00480 (J4P68_0000985, J4P68_0021115), as in step 1 of module M00016.
Step 2: 4-Phospho-L-aspartate <=> L-Aspartate 4-semialdehyde. Reaction R02291 (J4P68_0018500, J4P68_0038965), as in step 2 of module M00016.
Step 3: L-Aspartate 4-semialdehyde <=> L-Homoserine. L-Homoserine + NAD+ <=> L-Aspartate 4-semialdehyde + NADH + H+ (R01773, EC 1.1.1.3). Catalysed by homoserine dehydrogenase: J4P68_0038320. Alternatively: L-Homoserine + NADP+ <=> L-Aspartate 4-semialdehyde + NADPH + H+ (R01775, EC 1.1.1.3). Catalysed by homoserine dehydrogenase: J4P68_0038320.
Step 4: L-Homoserine <=> O-Succinyl-L-homoserine. Succinyl-CoA + L-Homoserine <=> CoA + O-Succinyl-L-homoserine (R01777, EC 2.3.1.46). Catalysed by homoserine O-acetyltransferase/O-succinyltransferase: J4P68_0014640, J4P68_0020275, J4P68_0028560, J4P68_0033915.
Step 5: O-Succinyl-L-homoserine <=> L-Cystathionine. Reaction R03260. No gene is listed for this step.
Step 6: From the product of step 3: L-Homoserine <=> O-Phospho-L-homoserine. Reaction R01771. No gene is listed for this step.
Step 7: O-Phospho-L-homoserine <=> L-Cystathionine. Reaction R13363. No gene is listed for this step.
Step 8: L-Cystathionine <=> L-Homocysteine. L-Cystathionine + H2O <=> L-Homocysteine + Ammonia + Pyruvate (R01286, EC 4.4.1.13). Catalysed by cysteine-S-conjugate beta-lyase: metC (J4P68_0040100).
Step 9: L-Homocysteine <=> L-Methionine. 5-Methyltetrahydrofolate + L-Homocysteine <=> Tetrahydrofolate + L-Methionine (R00946, EC 2.1.1.13). Catalysed by 5-methyltetrahydrofolate--homocysteine methyltransferase: metH (J4P68_0023195). Alternatively: 5-Methyltetrahydropteroyltri-L-glutamate + L-Homocysteine <=> Tetrahydropteroyltri-L-glutamate + L-Methionine (R04405, EC 2.1.1.14). Catalysed by 5-methyltetrahydropteroyltriglutamate--homocysteine methyltransferase: J4P68_0004765.

C5 isoprenoid biosynthesis, non-mevalonate pathway (module M00096, partly present):
Step 1: D-Glyceraldehyde 3-phosphate + Pyruvate <=> 1-Deoxy-D-xylulose 5-phosphate. Pyruvate + D-Glyceraldehyde 3-phosphate <=> 1-Deoxy-D-xylulose 5-phosphate + CO2 (R05636, EC 2.2.1.7). Catalysed by 1-deoxy-D-xylulose-5-phosphate synthase: dxs (J4P68_0030195).
Step 2: 1-Deoxy-D-xylulose 5-phosphate <=> 2-C-Methyl-D-erythritol 4-phosphate. 2-C-Methyl-D-erythritol 4-phosphate + NADP+ <=> 1-Deoxy-D-xylulose 5-phosphate + NADPH + H+ (R05688, EC 1.1.1.267). Catalysed by 1-deoxy-D-xylulose-5-phosphate reductoisomerase: dxr (J4P68_0000855).
Step 3: 2-C-Methyl-D-erythritol 4-phosphate <=> 4-(Cytidine 5'-diphospho)-2-C-methyl-D-erythritol. 2-C-Methyl-D-erythritol 4-phosphate + CTP <=> 4-(Cytidine 5'-diphospho)-2-C-methyl-D-erythritol + Diphosphate (R05633, EC 2.7.7.60). Catalysed by 2-C-methyl-D-erythritol 4-phosphate cytidylyltransferase / 2-C-methyl-D-erythritol 2,4-cyclodiphosphate synthase: J4P68_0039675.
